Path2Models BMID000000141369: Aflatoxin biosynthesis
Organism: Clostridium perfringens (strain SM101 / Type A)
1 reaction and 4 genes.
The model assigns no subsystems; reactions are grouped by the KEGG pathway of their KEGG reaction, so a group may be only a fragment of its pathway. Arrows are two-way because the pipeline did not curate directions.

- H(+) + malonyl-CoA(5-) + ADP + phosphate <=> acetyl-CoA(4-) + ATP + bicarbonate in the intracellular. Acetyl-CoA:carbon-dioxide ligase (ADP-forming) (EC 6.4.1.2), encoded by CPR_1140 or CPR_1142 or CPR_1143 or CPR_1144. KEGG R00742.

Genes: CPR_1140, CPR_1142, CPR_1143, CPR_1144